Starch and sucrose metabolism - Sphingomonas sp. M1-B02
KEGG pathway spmb00500
Organism: Sphingomonas sp. M1-B02 (Prokaryotes > Bacteria > Alphaproteobacteria > Sphingomonas)
Genes are placed on KEGG's reference pathway by orthology. The organism may not use every step.
Only part of this genome's gene assignments is listed here.
Class: Metabolism > Carbohydrate metabolism

## Reactions
  D-Glucose 1-phosphate => UDP-glucose. UTP + D-Glucose 1-phosphate <=> Diphosphate + UDP-glucose (R00289, EC 2.7.7.9). Catalysed by UTP--glucose-1-phosphate uridylyltransferase: galU (OKW87_17350).
  D-Glucose 1-phosphate => CDP-glucose. CTP + D-Glucose 1-phosphate <=> Diphosphate + CDP-glucose (R00956, EC 2.7.7.33). Catalysed by glucose-1-phosphate cytidylyltransferase: rfbF (OKW87_11085).
  D-Glucose 6-phosphate <=> D-Fructose 6-phosphate (R00771, EC 5.3.1.9). Catalysed by glucose-6-phosphate isomerase: pgi (OKW87_10670).
  alpha,alpha'-Trehalose 6-phosphate => alpha,alpha-Trehalose. alpha,alpha'-Trehalose 6-phosphate + H2O <=> alpha,alpha-Trehalose + Orthophosphate (R02778, EC 3.1.3.12). Catalysed by trehalose 6-phosphate phosphatase: otsB (OKW87_15735).
  Cellobiose => D-Glucose. Cellobiose + H2O <=> 2 D-Glucose (R00306, EC 3.2.1.21). Catalysed by beta-glucosidase: OKW87_10365.
  Cellodextrin => Cellobiose + D-Glucose. Cellodextrin + (n-2) H2O <=> (n-2) D-Glucose + Cellobiose (R02887, EC 3.2.1.21). Catalysed by beta-glucosidase: OKW87_10365.
  D-Fructose => D-Fructose 6-phosphate. ATP + D-Fructose <=> ADP + D-Fructose 6-phosphate (R00760, EC 2.7.1.4). Catalysed by fructokinase: OKW87_07680, OKW87_08700.
  beta-D-Glucoside => D-Glucose. beta-D-Glucoside + H2O <=> D-Glucose + ROH (R03527, EC 3.2.1.21). Catalysed by beta-glucosidase: OKW87_10365.
